# De Novo Triacylglycerol Biosynthesis TG(16:0/22:1(13Z)/20:1(11Z)) (SMP0017909, PW018784)

Organism: Homo sapiens
Category: Metabolite Pathway / Metabolic

## Description
A triglyceride (TG, triacylglycerol, TAG, or triacylglyceride) is an ester derived from glycerol and three fatty acids. Triglycerides are the main constituents of body fat in humans and other animals, as well as vegetable fat. They are also present in the blood to enable the bidirectional transference of adipose fat and blood glucose from the liver, and are a major component of human skin oils. (Wikipedia) De novo biosynthesis of triglycerides is also known as the phosphatidic acid pathway, and it is mainly associated with the liver and adipose tissue. All membrane-localized enzymes are coloured dark green in the image. First, dihydroxyacetone phosphate (or glycerone phosphate) from glycolysis is used by the cytosolic enzyme glycerol-3-phosphate dehydrogenase [NAD(+)] to synthesize sn-glycerol 3-phosphate. Second, the mitochondrial outer membrane enzyme glycerol-3-phosphate acyltransferase esterifies an acyl-group to the sn-1 position of sn-glycerol 3-phosphate to form 1-acyl-sn-glycerol 3-phosphate (lysophosphatidic acid or LPA). The next three steps are localized to the endoplasmic reticulum membrane. The enzyme 1-acyl-sn-glycerol-3-phosphate acyltransferase converts LPA into phosphatidic acid (1,2-diacyl-sn-glycerol 3-phosphate) by esterifying an acyl-group to the sn-2 position of the glycerol backbone. Next, magnesium-dependent phosphatidate phosphatase catalyzes the conversion of phosphatidic acid into diacylglycerol. Last, the enzyme diacylglycerol O-acyltransferase synthesizes triacylglycerol from diacylglycerol and a fatty acyl-CoA.

## Reactions
1. NADH + Dihydroxyacetone phosphate + Hydrogen Ion => NAD + Glycerol 3-phosphate; catalysed by Glycerol-3-phosphate dehydrogenase [NAD(+)], cytoplasmic (GPD1)
2. Palmityl-CoA + Glycerol 3-phosphate => Coenzyme A + LPA(16:0/0:0); catalysed by Glycerol-3-phosphate acyltransferase 1, mitochondrial (GPAM)
3. LPA(16:0/0:0) + Erucoyl-CoA => Coenzyme A + PA(16:0/22:1(13Z)); catalysed by 1-acyl-sn-glycerol-3-phosphate acyltransferase alpha (AGPAT1)
4. Water + PA(16:0/22:1(13Z)) => DG(16:0/22:1(13Z)/0:0) + Phosphate; catalysed by Phosphatidate phosphatase LPIN1 (LPIN1)
5. DG(16:0/22:1(13Z)/0:0) + Gondoyl-CoA => Coenzyme A + TG(16:0/22:1(13Z)/20:1(11Z)); catalysed by Diacylglycerol O-acyltransferase 1 (DGAT1)

## Linked pathways
Glycolysis via Dihydroxyacetone phosphate

## Proteins
Glycerol-3-phosphate acyltransferase 1, mitochondrial (GPAM, Q9HCL2); Glycerol-3-phosphate dehydrogenase [NAD(+)], cytoplasmic (GPD1, P21695); 1-acyl-sn-glycerol-3-phosphate acyltransferase alpha (AGPAT1, Q99943); Diacylglycerol O-acyltransferase 1 (DGAT1, O75907); Phosphatidate phosphatase LPIN1 (LPIN1, Q14693)

## Metabolites
Coenzyme A; DG(16:0/22:1(13Z)/0:0); Dihydroxyacetone phosphate; Erucoyl-CoA; Glycerol 3-phosphate; Gondoyl-CoA; Hydrogen Ion; LPA(16:0/0:0); NAD; NADH; PA(16:0/22:1(13Z)); Palmityl-CoA; Phosphate; TG(16:0/22:1(13Z)/20:1(11Z)); Water

## References
PMID 18238778, PMID 21873652, PMID 16214399, PMID 8944226, PMID 24549054, PMID 7772607, PMID 14702039, PMID 17974005